B_producta (DriesClose/Validation-PaRMMoSaHN): 1,4-dimethylbenzene degradation to 4-methylbenzoate
Organism: an organism or community that the file does not name
9 reactions and 4 genes.

- H2O + NAD + p-Hydroxybenzaldehyde ⇌ 2 H+ + NADH + 4-Hydroxybenzoate in the cytosol. 4-hydroxybenzaldehyde:NAD+ oxidoreductase (EC 1.2.1.64), encoded by OCPOBL_13455.
- H2O + NAD + Benzaldehyde ⇌ 2 H+ + NADH + Benzoate in the cytosol. Benzaldehyde:NAD+ oxidoreductase (EC 1.2.1.29), encoded by OCPOBL_13455.
- H+ + NADH + Cyclohexanone ⇌ NAD + Hexalin in the cytosol. cyclohexanol:NAD+ oxidoreductase (EC 1.1.1.245), encoded by OCPOBL_03325.
- NAD + 2-phenylethanol ⇌ H+ + NADH + alpha-Tolualdehyde in the cytosol. Phenylethylalcohol:NAD+ oxidoreductase (EC 1.1.1.1), encoded by OCPOBL_15640.
- NAD + Tyrosol ⇌ H+ + NADH + 4-Hydroxyphenylacetaldehyde in the cytosol. 4-Hydroxyphenylethanol:NAD+ oxidoreductase (EC 1.1.1.1), encoded by OCPOBL_15640.
- H2O + NADP + p-Tolualdehyde ⇌ 2 H+ + NADPH + Toluate in the cytosol. p-Methylbenzaldehyde:NADP+ oxidoreductase (EC 1.2.1.7), encoded by OCPOBL_10960 or OCPOBL_13455.
- H2O + NADP + o-Tolualdehyde ⇌ 2 H+ + NADPH + o-Toluate in the cytosol. rxn03934 (EC 1.2.1.7), encoded by OCPOBL_10960 or OCPOBL_13455.
- H2O + NADP + m-Tolualdehyde ⇌ 2 H+ + NADPH + m-toluate in the cytosol. rxn03935 (EC 1.2.1.7), encoded by OCPOBL_10960 or OCPOBL_13455.
- H2O + NAD + 3-Hydroxybenzaldehyde ⇌ 2 H+ + NADH + 3-Hydroxybenzoate in the cytosol. 3-hydroxybenzaldehyde:NAD+ oxidoreductase (EC 1.2.1.64), encoded by OCPOBL_13455.

Genes: OCPOBL_13455, OCPOBL_03325, OCPOBL_15640, OCPOBL_10960